Riboflavin metabolism in Helicobacter pylori P12
Subsystem of 570508.6 (emmamglass/PATHGENN), a genome-scale metabolic model of Helicobacter pylori P12. It holds 8 reactions and 6 genes.
The model file names no subsystems; reactions are grouped by the subsystem or pathway that their identifiers have in BiGG, VMH, KEGG or MetaCyc, so a group may be only a fragment of its pathway.
Identifiers like hpg:HPG27_758 are KEGG genes, often of other species, which seem to stand in for this genome's matching genes.

1. GTP 7,8-8,9-dihydrolase (diphosphate-forming), EC 3.5.4.25
   3 H2O + GTP -> Formate + 2,5-Diamino-6-(5'-phosphoribosylamino)-4-pyrimidineone + PPi + 3 H+  (cytosol)
   Genes: hpg:HPG27_758 or hpp:HPP12_0810

2. 2,5-Diamino-6-hydroxy-4-(5-phosphoribosylamino)-pyrimidine 2-aminohydrolase, EC 3.5.4.26
   H2O + H+ + 2,5-Diamino-6-(5'-phosphoribosylamino)-4-pyrimidineone -> 5-Amino-6--5-phosphoribosylaminouracil + NH3  (cytosol)
   Genes: hpp:HPP12_1483

3. 5-Amino-6-(5-Phosphoribitylamino)Uracil:Nadp+ 1'-Oxidoreductase, EC 1.1.1.193
   5-Amino-6--5-phosphoribitylaminouracil + NADP <-> NADPH + H+ + 5-Amino-6--5-phosphoribosylaminouracil  (cytosol)
   Genes: hpp:HPP12_1483

4. 3,4-Dihydroxy-2-butanone 4-phosphate synthase, EC 4.1.99.12
   D-Ribulose5-phosphate -> 3-4-dihydroxy-2-butanone4-phosphate + Formate + H+  (cytosol)
   Genes: hpp:HPP12_0810

5. 5-amino-6-(D-ribitylamino)uracil butanedionetransferase, EC 2.5.1.78
   4--1-D-Ribitylamino-5-aminouracil + 3-4-dihydroxy-2-butanone4-phosphate -> 6-7-Dimethyl-8--1-D-ribityllumazine + 2 H2O + Phosphate + H+  (cytosol)
   Genes: hpp:HPP12_0002

6. 6,7-Dimethyl-8-(1-D-ribityl)lumazine:6,7-dimethyl-8-(1-D-ribityl), EC 2.5.1.9
   H+ + 2 6-7-Dimethyl-8--1-D-ribityllumazine -> Riboflavin + 4--1-D-Ribitylamino-5-aminouracil  (cytosol)
   Genes: hpp:HPP12_1565

7. ATP:riboflavin 5'-phosphotransferase, EC 2.7.1.26
   Riboflavin + ATP <-> ADP + FMN  (cytosol)
   Genes: hpp:HPP12_0357

8. ATP:FMN adenylyltransferase, EC 2.7.7.2
   ATP + FMN -> PPi + FAD  (cytosol)
   Genes: hpp:HPP12_0357